palmitoleate biosynthesis I (from (5Z)-dodec-5-enoate) in Limosilactobacillus reuteri
Subsystem of I49 (AGStecher/OMM12-Resource), a genome-scale metabolic model of Limosilactobacillus reuteri. It holds 39 reactions and 3 genes.

reaction | equation | compartment | EC | gene rule | PMID
Butyryl-[acyl-carrier protein]:malonyl-CoA C-acyltransferase(decarboxylating, oxoacyl- and enoyl-reducing) | H+ + NADH + But-2-enoyl-[acyl-carrier protein] → NAD + Butyryl-ACP | cytosol | 1.3.1.9 | QQR14703_1 or QQR14803_1 | -
butyryl-[acyl-carrier protein]:malonyl-[acyl-carrier-protein] C-acyltransferase (decarboxylating) | H+ + Butyryl-ACP + Malonyl-acyl-carrierprotein- → CO2 + 3-Oxohexanoyl-[acp] + ACP | cytosol | 2.3.1.86 | QQR14803_1 | -
(3R)-3-Hydroxyhexanoyl-[acyl-carrier-protein]:NADP+ oxidoreductase | NADP + D-3-Hydroxyhexanoyl-[acp] ⇌ H+ + NADPH + 3-Oxohexanoyl-[acp] | cytosol | 2.3.1.86 | QQR14803_1 | -
Dodecanoyl-[acyl-carrier protein]:malonyl-CoA C-acyltransferase(decarboxylating, oxoacyl- and enoyl-reducing) | H+ + NADH + (2E)-Dodecenoyl-[acp] → NAD + Dodecanoyl-ACP | cytosol | 1.3.1.9 | QQR14703_1 or QQR14803_1 | -
dodecanoyl-[acyl-carrier-protein]:malonyl-[acyl-carrier-protein] C-acyltransferase (decarboxylating) | H+ + Dodecanoyl-ACP + Malonyl-acyl-carrierprotein- → CO2 + 3-oxotetradecanoyl-acp + ACP | cytosol | 2.3.1.86 | QQR14803_1 | -
(3R)-3-Hydroxytetradecanoyl-[acyl-carrier-protein]:NADP+ oxidoreductase | NADP + HMA ⇌ H+ + NADPH + 3-oxotetradecanoyl-acp | cytosol | 2.3.1.86 | QQR14803_1 | -
Dodecanoyl-[acyl-carrier-protein] hydrolase | H2O + Dodecanoyl-ACP → H+ + ACP + ddca | cytosol | 3.1.2.21 | QQR15173_1 | -
(3R)-3-Hydroxybutanoyl-[acyl-carrier-protein] hydro-lyase | D-3-Hydroxyhexanoyl-[acp] ⇌ H2O + (2E)-Hexenoyl-[acp] | cytosol | 2.3.1.86 | QQR14803_1 | -
Hexanoyl-[acyl-carrier protein]:malonyl-CoA C-acyltransferase(decarboxylating, oxoacyl- and enoyl-reducing) | H+ + NADH + (2E)-Hexenoyl-[acp] → NAD + Hexanoyl-ACP | cytosol | 1.3.1.9 | QQR14703_1 or QQR14803_1 | -
hexanoyl-[acyl-carrier protein]:malonyl-[acyl-carrier-protein] C-acyltransferase (decarboxylating) | H+ + Hexanoyl-ACP + Malonyl-acyl-carrierprotein- → CO2 + 3-oxooctanoyl-acp + ACP | cytosol | 2.3.1.86 | QQR14803_1 | -
(3R)-3-Hydroxyoctanoyl-[acyl-carrier-protein]:NADP+ oxidoreductase | NADP + (R)-3-Hydroxyoctanoyl-[acyl-carrier protein] ⇌ H+ + NADPH + 3-oxooctanoyl-acp | cytosol | 2.3.1.86 | QQR14803_1 | -
(3R)-3-Hydroxypalmitoyl-[acyl-carrier-protein] hydro-lyase | R-3-hydroxypalmitoyl-acyl-carrierprotein- ⇌ H2O + (2E)-Hexadecenoyl-[acp] | cytosol | 2.3.1.86 | QQR14803_1 | -
Hexadecanoyl-[acyl-carrier protein]:malonyl-CoA C-acyltransferase(decarboxylating, oxoacyl- and enoyl-reducing) | H+ + NADH + (2E)-Hexadecenoyl-[acp] → NAD + hexadecanoyl-acp | cytosol | 1.3.1.9 | QQR14703_1 or QQR14803_1 | -
trans hexadecenoyl-[acp] reductase | H+ + NADH + (2E)-Hexadecenoyl-[acp] → NAD + Palmitoyl-ACP | cytosol | 1.3.1.9 | QQR14703_1 | -
(3R)-3-Hydroxybutanoyl-[acyl-carrier-protein] hydro-lyase | (R)-3-Hydroxyoctanoyl-[acyl-carrier protein] → H2O + (2E)-Octenoyl-[acp] | cytosol | 2.3.1.86 | QQR14803_1 | -
Octanoyl-[acyl-carrier protein]:malonyl-CoA C-acyltransferase(decarboxylating, oxoacyl- and enoyl-reducing) | H+ + NADH + (2E)-Octenoyl-[acp] → NAD + Octanoyl-ACP | cytosol | 1.3.1.9 | QQR14703_1 or QQR14803_1 | -
Octanoyl-[acyl-carrier protein]:malonyl-[acyl-carrier-protein] C-acyltransferase (decarboxylating) | H+ + Octanoyl-ACP + Malonyl-acyl-carrierprotein- → CO2 + 3-oxodecanoyl-acp + ACP | cytosol | 2.3.1.86 | QQR14803_1 | -
(3R)-3-Hydroxydecanoyl-[acyl-carrier-protein]:NADP+ oxidoreductase | H+ + NADPH + 3-oxodecanoyl-acp → NADP + (R)-3-Hydroxydecanoyl-[acyl-carrier protein] | cytosol | 2.3.1.86 | QQR14803_1 | -
(3R)-3-Hydroxybutanoyl-[acyl-carrier-protein] hydro-lyase | (R)-3-Hydroxydecanoyl-[acyl-carrier protein] ⇌ H2O + (2E)-Decenoyl-[acp] | cytosol | 2.3.1.86 | QQR14803_1 | -
Decanoyl-[acyl-carrier protein]:malonyl-CoA C-acyltransferase(decarboxylating, oxoacyl- and enoyl-reducing) | H+ + NADH + (2E)-Decenoyl-[acp] → NAD + Decanoyl-ACP | cytosol | 1.3.1.9 | QQR14703_1 or QQR14803_1 | -
Decanoyl-[acyl-carrier protein]:malonyl-[acyl-carrier-protein] C-acyltransferase (decarboxylating) | H+ + Decanoyl-ACP + Malonyl-acyl-carrierprotein- → CO2 + 3-oxododecanoyl-acp + ACP | cytosol | 2.3.1.86 | QQR14803_1 | -
(3R)-3-Hydroxydodecanoyl-[acyl-carrier-protein]:NADP+ oxidoreductase | NADP + D-3-Hydroxydodecanoyl-[acp] ⇌ H+ + NADPH + 3-oxododecanoyl-acp | cytosol | 2.3.1.86 | QQR14803_1 | -
fatty-acyl-ACP hydrolase | H2O + Decanoyl-ACP → H+ + ACP + Decanoate | cytosol | 3.1.2.14 | - | -
fatty-acyl-ACP hydrolase | H2O + Octanoyl-ACP → H+ + ACP + octanoate | cytosol | 3.1.2.14 | - | -
(3R)-3-Hydroxypalmitoyl-[acyl-carrier-protein] hydro-lyase | HMA ⇌ H2O + (2E)-Tetradecenoyl-[acp] | cytosol | 2.3.1.86 | QQR14803_1 | -
Tetradecanoyl-[acyl-carrier protein]:malonyl-CoA C-acyltransferase(decarboxylating, oxoacyl- and enoyl-reducing) | H+ + NADH + (2E)-Tetradecenoyl-[acp] → NAD + Myristoyl-ACP | cytosol | 1.3.1.9 | QQR14703_1 or QQR14803_1 | -
Tetradecanoyl-[acyl-carrier protein]:malonyl-[acyl-carrier-protein] C-acyltransferase (decarboxylating) | H+ + Myristoyl-ACP + Malonyl-acyl-carrierprotein- → CO2 + 3-oxohexadecanoyl-acp + ACP | cytosol | 2.3.1.86 | QQR14803_1 | -
(3R)-3-Hydroxypalmitoyl-[acyl-carrier-protein]:NADP+ oxidoreductase | NADP + R-3-hydroxypalmitoyl-acyl-carrierprotein- ⇌ H+ + NADPH + 3-oxohexadecanoyl-acp | cytosol | 2.3.1.86 | QQR14803_1 | -
fatty-acyl-ACP hydrolase | H2O + Myristoyl-ACP → H+ + ACP + Myristic acid | cytosol | 3.1.2.14 | - | -
(3R)-3-Hydroxybutanoyl-[acyl-carrier protein]:NADP+ oxidoreductase | NADP + (R)-3-Hydroxybutanoyl-[acyl-carrier protein] ⇌ H+ + NADPH + Acetoacetyl-ACP | cytosol | 2.3.1.86 | QQR14803_1 | -
Acyl-[acyl-carrier-protein]:malonyl-[acyl-carrier-protein] C-acyltransferase (decarboxylating) | H+ + Malonyl-acyl-carrierprotein- + Acetyl-ACP → CO2 + Acetoacetyl-ACP + ACP | cytosol | 2.3.1.86 | QQR14803_1 | -
acyl-[acyl-carrier-protein]:NAD+ oxidoreductase | H+ + NADH + trans-2,3-Dehydroacyl-[acyl-carrier protein] → NAD + Acyl-[acyl-carrier protein] | cytosol | 1.3.1.9 | QQR14703_1 | -
rxn07579 | H+ + NADH + (2E)-Octadecenoyl-[acp] → NAD + Stearoyl-[acyl-carrier protein] | cytosol | 1.3.1.9 | QQR14703_1 | -
RXN-9548 | H2O + Stearoyl-[acyl-carrier protein] → H+ + ACP + ocdca | cytosol | 3.1.2.14 | - | -
enoyl-[acyl-carrier-protein] reductase (NADH) (n-C12:1) | H+ + NADH + trans-3-cis-5-dodecenoyl-[acyl-carrier protein] ⇌ NAD + cis-dodec-5-enoyl-[acyl-carrier protein] | cytosol | 1.3.1.9 | QQR14703_1 | -
enoyl-[acyl-carrier-protein] reductase (NADH) (n-C14:1) | H+ + NADH + trans-3-cis-7-myristoleoyl-[acyl-carrier protein] ⇌ NAD + Tetradecenoyl-ACP | cytosol | 1.3.1.9 | QQR14703_1 | -
enoyl-[acyl-carrier-protein] reductase (NADH) (n-C16:1) | H+ + NADH + trans-3-cis-9-palmitoleoyl-[acyl-carrier protein] ⇌ NAD + Hexadecenoyl-ACP | cytosol | 1.3.1.9 | QQR14703_1 | -
enoyl-[acyl-carrier-protein] reductase (NADH) (n-C18:1) | H+ + NADH + trans-3-cis-11-vacceoyl-[acyl-carrier protein] ⇌ NAD + Octadecenoyl-ACP | cytosol | 1.3.1.9 | QQR14703_1 | -
fatty-acyl-ACP hydrolase | H2O + Octadecanoyl-ACP → H+ + ACP + ocdca | cytosol | 3.1.2.14 | - | -